# Tyrosine metabolism - Limosilactobacillus fermentum CECT 5716
KEGG pathway lfr00350
Organism: Limosilactobacillus fermentum CECT 5716 (Prokaryotes > Bacteria > Bacilli > Limosilactobacillus)
The steps and any description are KEGG's general ones. This genome's genes are matched to them by orthology.
Class: Metabolism > Amino acid metabolism

## Reactions
  L-Tyrosine <=> 3-(4-Hydroxyphenyl)pyruvate. L-Tyrosine + 2-Oxoglutarate <=> 3-(4-Hydroxyphenyl)pyruvate + L-Glutamate (R00734, EC 2.6.1.9). Catalysed by histidinol-phosphate aminotransferase: LC40_0514.
  4-Hydroxyphenylacetaldehyde => 4-Hydroxyphenylethanol. 4-Hydroxyphenylethanol + NAD+ <=> 4-Hydroxyphenylacetaldehyde + NADH + H+ (R04304, EC 1.1.1.90). Catalysed by aryl-alcohol dehydrogenase: LC40_0525.
  2-Hydroxyhepta-2,4-dienedioate => 2,4-Dihydroxyhept-2-enedioate. 2-Hydroxyhepta-2,4-dienedioate + H2O <=> 2,4-Dihydroxyhept-2-enedioate (R06897, EC 4.2.1.-). Catalysed by 2-oxo-hept-3-ene-1,7-dioate hydratase: LC40_0174.
  Succinate semialdehyde => Succinate. Succinate semialdehyde + NAD+ + H2O <=> Succinate + NADH + H+ (R00713, EC 1.2.1.16). Catalysed by succinate-semialdehyde dehydrogenase / glutarate-semialdehyde dehydrogenase: LC40_0035.
  Succinate semialdehyde => Succinate. Succinate semialdehyde + NADP+ + H2O <=> Succinate + NADPH + H+ (R00714, EC 1.2.1.16, 1.2.1.79). Catalysed by succinate-semialdehyde dehydrogenase / glutarate-semialdehyde dehydrogenase: LC40_0035.
  2-Oxohept-3-enedioate => 2,4-Dihydroxyhept-2-enedioate. 2-Oxohept-3-enedioate + H2O <=> 2,4-Dihydroxyhept-2-enedioate (R04132, EC 4.2.1.-). Catalysed by 2-oxo-hept-3-ene-1,7-dioate hydratase: LC40_0174.
  3,4-Dihydroxyphenylethyleneglycol <=> 3,4-Dihydroxymandelaldehyde. 3,4-Dihydroxyphenylethyleneglycol + NAD+ <=> 3,4-Dihydroxymandelaldehyde + NADH + H+ (R04880, EC 1.1.1.1). Catalysed by acetaldehyde dehydrogenase / alcohol dehydrogenase: LC40_0201; alcohol dehydrogenase, propanol-preferring: LC40_0964, LC40_0999.
